Pathway: Biosynthesis of cofactors - Dermacoccus abyssi (part 1 of 2)
KEGG pathway day01240
Organism: Dermacoccus abyssi (Prokaryotes > Bacteria > Actinomycetota > Dermacoccus)
The steps and any description are KEGG's general ones. This genome's genes are matched to them by orthology.
Class: Pathway map

Cobalamin biosynthesis, cobyrinate a,c-diamide => cobalamin (module M00122, complete in this genome):
(1) Cob(II)yrinate a,c diamide => Adenosyl cobyrinate a,c diamide. 2 ATP + 2 Cob(II)yrinate a,c diamide + [Reduced NADPH---hemoprotein reductase] <=> 2 Triphosphate + 2 Adenosyl cobyrinate a,c diamide + [Oxidized NADPH---hemoprotein reductase] (R12184, EC 2.5.1.17). Catalysed by cob(I)alamin adenosyltransferase: FV141_04235; cob(I)alamin adenosyltransferase: cobO (FV141_07150).
(2) Adenosyl cobyrinate a,c diamide => Adenosyl cobyrinate hexaamide. Adenosyl cobyrinate a,c diamide + 4 L-Glutamine + 4 ATP + 4 H2O <=> Adenosyl cobyrinate hexaamide + 4 L-Glutamate + 4 Orthophosphate + 4 ADP (R05225, EC 6.3.5.10). Catalysed by adenosylcobyric acid synthase: FV141_07090.
(3) Adenosyl cobyrinate hexaamide => Adenosyl cobinamide. ATP + Adenosyl cobyrinate hexaamide + (R)-1-Aminopropan-2-ol <=> ADP + Orthophosphate + Adenosyl cobinamide (R07302, EC 6.3.1.10). Catalysed by adenosylcobinamide-phosphate synthase: cobD (FV141_07175).
(4) Adenosyl cobinamide => Adenosyl cobinamide phosphate. Adenosyl cobinamide + ATP <=> Adenosyl cobinamide phosphate + ADP (R05221, EC 2.7.1.156). Catalysed by adenosylcobinamide kinase / adenosylcobinamide-phosphate guanylyltransferase: FV141_07170. Alternatively: Adenosyl cobinamide + GTP <=> Adenosyl cobinamide phosphate + GDP (R06558, EC 2.7.1.156). Catalysed by adenosylcobinamide kinase / adenosylcobinamide-phosphate guanylyltransferase: FV141_07170.
Alternative to steps 3-4: Adenosyl cobyrinate hexaamide => Adenosyl cobinamide phosphate. Adenosyl cobyrinate hexaamide + D-1-Aminopropan-2-ol O-phosphate + ATP <=> Adenosyl cobinamide phosphate + ADP + Orthophosphate (R06529, EC 6.3.1.10). Catalysed by adenosylcobinamide-phosphate synthase: cobD.
(5) Adenosyl cobinamide phosphate => Adenosine-GDP-cobinamide. Adenosyl cobinamide phosphate + GTP <=> Adenosine-GDP-cobinamide + Diphosphate (R05222, EC 2.7.7.62). Catalysed by adenosylcobinamide kinase / adenosylcobinamide-phosphate guanylyltransferase: FV141_07170.
(6) New starting compound: Dimethylbenzimidazole => N1-(5-Phospho-alpha-D-ribosyl)-5,6-dimethylbenzimidazole. Nicotinate D-ribonucleotide + Dimethylbenzimidazole <=> Nicotinate + N1-(5-Phospho-alpha-D-ribosyl)-5,6-dimethylbenzimidazole + H+ (R04148, EC 2.4.2.21). Catalysed by nicotinate-nucleotide--dimethylbenzimidazole phosphoribosyltransferase: bluB (FV141_07110).
(7) N1-(5-Phospho-alpha-D-ribosyl)-5,6-dimethylbenzimidazole => alpha-Ribazole. N1-(5-Phospho-alpha-D-ribosyl)-5,6-dimethylbenzimidazole + H2O <=> alpha-Ribazole + Orthophosphate (R04594, EC 3.1.3.73). Catalysed by ribonuclease H / adenosylcobalamin/alpha-ribazole phosphatase: FV141_08060.
(8) Adenosine-GDP-cobinamide + alpha-Ribazole => Cobamide coenzyme. Cobamide coenzyme + GMP <=> Adenosine-GDP-cobinamide + alpha-Ribazole (R05223, EC 2.7.8.26). Catalysed by adenosylcobinamide-GDP ribazoletransferase: FV141_07165.

Heme biosynthesis, bacteria, glutamyl-tRNA => coproporphyrin III => heme (module M00926, complete in this genome):
(1) L-Glutamyl-tRNA(Glu) => (S)-4-Amino-5-oxopentanoate. L-Glutamyl-tRNA(Glu) + NADPH + H+ <=> (S)-4-Amino-5-oxopentanoate + tRNA(Glu) + NADP+ (R04109, EC 1.2.1.70). Catalysed by glutamyl-tRNA reductase: FV141_11775.
(2) (S)-4-Amino-5-oxopentanoate => 5-Aminolevulinate. 5-Aminolevulinate <=> (S)-4-Amino-5-oxopentanoate (R02272, EC 5.4.3.8). Catalysed by glutamate-1-semialdehyde 2,1-aminomutase: hemL (FV141_11730).
(3) 5-Aminolevulinate => Porphobilinogen. 2 5-Aminolevulinate <=> Porphobilinogen + 2 H2O (R00036, EC 4.2.1.24). Catalysed by porphobilinogen synthase: hemB (FV141_11760).
(4) Porphobilinogen => Hydroxymethylbilane. 4 Porphobilinogen + H2O <=> Hydroxymethylbilane + 4 Ammonia (R00084, EC 2.5.1.61). Catalysed by hydroxymethylbilane synthase: hemC (FV141_11770).
(5) Hydroxymethylbilane => Uroporphyrinogen III. Hydroxymethylbilane <=> Uroporphyrinogen III + H2O (R03165, EC 4.2.1.75). Catalysed by uroporphyrinogen-III synthase: FV141_02725; uroporphyrinogen III methyltransferase / synthase: FV141_11765.
(6) Uroporphyrinogen III => Coproporphyrinogen III. Uroporphyrinogen III <=> Coproporphyrinogen III + 4 CO2 (R03197, EC 4.1.1.37). Catalysed by uroporphyrinogen decarboxylase: hemE (FV141_05900).
(7) Coproporphyrinogen III => Coproporphyrin III. Coproporphyrinogen III + 3 Oxygen <=> Coproporphyrin III + 3 Hydrogen peroxide (R04178, EC 1.3.3.15). Catalysed by protoporphyrinogen/coproporphyrinogen III oxidase: hemG (FV141_05925).
(8) Coproporphyrin III => Fe-coproporphyrin III. Fe-coproporphyrin III + 2 H+ <=> Coproporphyrin III + Fe2+ (R11329, EC 4.99.1.9). Catalysed by protoporphyrin/coproporphyrin ferrochelatase: FV141_05745.
(9) Fe-coproporphyrin III => Heme. Fe-coproporphyrin III + 2 Hydrogen peroxide <=> Heme + 2 CO2 + 4 H2O (R11522, EC 1.3.98.5). Catalysed by hydrogen peroxide-dependent heme synthase: FV141_05930.

Pyrimidine ribonucleotide biosynthesis, UMP => UDP/UTP,CDP/CTP (module M00052, complete in this genome):
(1) UMP <=> UDP. ATP + UMP <=> ADP + UDP (R00158, EC 2.7.4.22). Catalysed by uridylate kinase: FV141_08700.
(2) UDP <=> UTP. ATP + UDP <=> ADP + UTP (R00156, EC 2.7.4.6). Catalysed by nucleoside-diphosphate kinase: FV141_04785.
(3) UTP => CTP. ATP + UTP + Ammonia <=> ADP + Orthophosphate + CTP (R00571, EC 6.3.4.2). Catalysed by CTP synthase: FV141_07725. Alternatively: ATP + UTP + L-Glutamine + H2O <=> ADP + Orthophosphate + CTP + L-Glutamate (R00573, EC 6.3.4.2). Catalysed by CTP synthase: FV141_07725.
(4) CTP <=> CDP. ATP + CDP <=> ADP + CTP (R00570, EC 2.7.4.6). Catalysed by nucleoside-diphosphate kinase: FV141_04785.

Pantothenate biosynthesis, valine/L-aspartate => pantothenate (module M00119, complete in this genome):
(1) L-Valine <=> 3-Methyl-2-oxobutanoic acid. L-Valine + 2-Oxoglutarate <=> 3-Methyl-2-oxobutanoic acid + L-Glutamate (R01214, EC 2.6.1.42). Catalysed by branched-chain amino acid aminotransferase: FV141_04505, FV141_06040.
(2) 3-Methyl-2-oxobutanoic acid => 2-Dehydropantoate. 5,10-Methylenetetrahydrofolate + 3-Methyl-2-oxobutanoic acid + H2O <=> Tetrahydrofolate + 2-Dehydropantoate (R01226, EC 2.1.2.11). Catalysed by 3-methyl-2-oxobutanoate hydroxymethyltransferase: panB (FV141_07970).
(3) 2-Dehydropantoate => (R)-Pantoate. (R)-Pantoate + NADP+ <=> 2-Dehydropantoate + NADPH + H+ (R02472, EC 1.1.1.169). Catalysed by 2-dehydropantoate 2-reductase: FV141_11880.
(4) New starting compound: L-Aspartate => beta-Alanine. L-Aspartate <=> beta-Alanine + CO2 (R00489, EC 4.1.1.11). Catalysed by aspartate 1-decarboxylase: FV141_03640.
(5) (R)-Pantoate + beta-Alanine => Pantothenate. ATP + (R)-Pantoate + beta-Alanine <=> AMP + Diphosphate + Pantothenate (R02473, EC 6.3.2.1). Catalysed by pantoate--beta-alanine ligase: FV141_11920.

Coenzyme A biosynthesis, pantothenate => CoA (module M00120, complete in this genome):
(1) Pantothenate => D-4'-Phosphopantothenate. ATP + Pantothenate <=> ADP + D-4'-Phosphopantothenate (R03018, EC 2.7.1.33). Catalysed by type I pantothenate kinase: FV141_10255.
(2) D-4'-Phosphopantothenate => (R)-4'-Phosphopantothenoyl-L-cysteine. CTP + D-4'-Phosphopantothenate + L-Cysteine <=> CMP + Diphosphate + (R)-4'-Phosphopantothenoyl-L-cysteine (R04231, EC 6.3.2.5). Catalysed by phosphopantothenoylcysteine decarboxylase / phosphopantothenate---cysteine ligase: coaBC (FV141_07510).
(3) (R)-4'-Phosphopantothenoyl-L-cysteine => Pantetheine 4'-phosphate. (R)-4'-Phosphopantothenoyl-L-cysteine <=> Pantetheine 4'-phosphate + CO2 (R03269, EC 4.1.1.36). Catalysed by phosphopantothenoylcysteine decarboxylase / phosphopantothenate---cysteine ligase: coaBC.
(4) Pantetheine 4'-phosphate => Dephospho-CoA. ATP + Pantetheine 4'-phosphate <=> Diphosphate + Dephospho-CoA (R03035, EC 2.7.7.3). Catalysed by pantetheine-phosphate adenylyltransferase: coaD (FV141_08895).
(5) Dephospho-CoA => CoA. ATP + Dephospho-CoA <=> ADP + CoA (R00130, EC 2.7.1.24). Catalysed by dephospho-CoA kinase: FV141_07075.

Biotin biosynthesis, pimeloyl-ACP/CoA => biotin (module M00123, complete in this genome):
(1) Pimeloyl-[acyl-carrier protein] => 8-Amino-7-oxononanoate. Pimeloyl-[acyl-carrier protein] + L-Alanine <=> 8-Amino-7-oxononanoate + Acyl-carrier protein + CO2 (R10124, EC 2.3.1.47). Catalysed by 8-amino-7-oxononanoate synthase: FV141_01180.
(2) New starting compound: Pimeloyl-CoA => 8-Amino-7-oxononanoate. Pimeloyl-CoA + L-Alanine <=> 8-Amino-7-oxononanoate + CoA + CO2 (R03210, EC 2.3.1.47). Catalysed by 8-amino-7-oxononanoate synthase: FV141_01180.
(3) 8-Amino-7-oxononanoate => 7,8-Diaminononanoate. S-Adenosyl-L-methionine + 8-Amino-7-oxononanoate <=> S-Adenosyl-4-methylthio-2-oxobutanoate + 7,8-Diaminononanoate (R03231, EC 2.6.1.62). Catalysed by adenosylmethionine---8-amino-7-oxononanoate aminotransferase: FV141_01185.
(4) 7,8-Diaminononanoate => Dethiobiotin. ATP + 7,8-Diaminononanoate + CO2 <=> ADP + Orthophosphate + Dethiobiotin (R03182, EC 6.3.3.3). Catalysed by dethiobiotin synthetase: bioD (FV141_01175).
(5) Dethiobiotin => Biotin. Dethiobiotin + Sulfur donor + 2 S-Adenosyl-L-methionine + 2 e- + 2 H+ <=> Biotin + 2 L-Methionine + 2 5'-Deoxyadenosine (R01078, EC 2.8.1.6). Catalysed by biotin synthase: bioB (FV141_01205).

Adenine ribonucleotide biosynthesis, IMP => ADP,ATP (module M00049, complete in this genome):
(1) IMP => N6-(1,2-Dicarboxyethyl)-AMP. GTP + IMP + L-Aspartate <=> GDP + Orthophosphate + N6-(1,2-Dicarboxyethyl)-AMP (R01135, EC 6.3.4.4). Catalysed by adenylosuccinate synthase: FV141_11540.
(2) N6-(1,2-Dicarboxyethyl)-AMP => AMP. N6-(1,2-Dicarboxyethyl)-AMP <=> Fumarate + AMP (R01083, EC 4.3.2.2). Catalysed by adenylosuccinate lyase: purB (FV141_01145).
(3) AMP => ADP. ATP + AMP <=> 2 ADP (R00127, EC 2.7.4.3). Catalysed by adenylate kinase: FV141_03300.
(4) ADP => ATP. ATP + NDP <=> ADP + Nucleoside triphosphate (R00331, EC 2.7.4.6). Catalysed by nucleoside-diphosphate kinase: FV141_04785.

C1-unit interconversion, prokaryotes (module M00140, complete in this genome):
(1) Tetrahydrofolate => 5,10-Methylenetetrahydrofolate. 5,10-Methylenetetrahydrofolate + Glycine + H2O <=> Tetrahydrofolate + L-Serine (R00945, EC 2.1.2.1). Catalysed by glycine hydroxymethyltransferase: FV141_04170.
(2) 5,10-Methylenetetrahydrofolate <=> 5,10-Methenyltetrahydrofolate. 5,10-Methylenetetrahydrofolate + NADP+ <=> 5,10-Methenyltetrahydrofolate + NADPH (R01220, EC 1.5.1.5). Catalysed by methylenetetrahydrofolate dehydrogenase (NADP+) / methenyltetrahydrofolate cyclohydrolase: FV141_09995.
(3) 5,10-Methenyltetrahydrofolate <=> 10-Formyltetrahydrofolate. 5,10-Methenyltetrahydrofolate + H2O <=> 10-Formyltetrahydrofolate + H+ (R01655, EC 3.5.4.9). Catalysed by methylenetetrahydrofolate dehydrogenase (NADP+) / methenyltetrahydrofolate cyclohydrolase: FV141_09995.
(4) 10-Formyltetrahydrofolate => Tetrahydrofolate. Tetrahydrofolate + Formate + ATP <=> ADP + Orthophosphate + 10-Formyltetrahydrofolate (R00943, EC 6.3.4.3). Catalysed by formate--tetrahydrofolate ligase: FV141_12875.

Lipoic acid biosynthesis, plants and bacteria, octanoyl-ACP => dihydrolipoyl-E2/H (module M00881, complete in this genome):
(1) Octanoyl-[acp] => [Lipoyl-carrier protein E2]-N6-octanoyl-L-lysine. Octanoyl-[acp] + Lipoyl-carrier protein E2 <=> [Lipoyl-carrier protein E2]-N6-octanoyl-L-lysine + Acyl-carrier protein (R12427, EC 2.3.1.181). Catalysed by lipoyl(octanoyl) transferase: lipB (FV141_05340).
(2) [Lipoyl-carrier protein E2]-N6-octanoyl-L-lysine => Enzyme N6-(dihydrolipoyl)lysine. [Lipoyl-carrier protein E2]-N6-octanoyl-L-lysine + [Fe-S] cluster scaffold protein carrying a [4Fe-4S]2+ cluster + 2 S-Adenosyl-L-methionine + 2 Reduced [2Fe-2S] ferredoxin + 8 H+ <=> Enzyme N6-(dihydrolipoyl)lysine + [Fe-S] cluster scaffold protein + 2 Hydrogen sulfide + 4 Fe2+ + 2 L-Methionine + 2 5'-Deoxyadenosine + 2 Oxidized [2Fe-2S] ferredoxin (R12423, EC 2.8.1.8). Catalysed by lipoyl synthase: lipA (FV141_05335).
(3) From the substrate of step 1: Octanoyl-[acp] => [Glycine cleavage system H]-N6-octanoyl-L-lysine. Octanoyl-[acp] + Glycine cleavage system H <=> [Glycine cleavage system H]-N6-octanoyl-L-lysine + Acyl-carrier protein (R12428, EC 2.3.1.181). Catalysed by lipoyl(octanoyl) transferase: lipB.
(4) [Glycine cleavage system H]-N6-octanoyl-L-lysine => Dihydrolipoylprotein. [Glycine cleavage system H]-N6-octanoyl-L-lysine + [Fe-S] cluster scaffold protein carrying a [4Fe-4S]2+ cluster + 2 S-Adenosyl-L-methionine + 2 Reduced [2Fe-2S] ferredoxin + 8 H+ <=> Dihydrolipoylprotein + [Fe-S] cluster scaffold protein + 2 Hydrogen sulfide + 4 Fe2+ + 2 L-Methionine + 2 5'-Deoxyadenosine + 2 Oxidized [2Fe-2S] ferredoxin (R12424, EC 2.8.1.8). Catalysed by lipoyl synthase: lipA.

Cobalamin biosynthesis, aerobic, uroporphyrinogen III => precorrin 2 => cobyrinate a,c-diamide (module M00925, partly present):
(1) Uroporphyrinogen III => Precorrin 2. 2 S-Adenosyl-L-methionine + Uroporphyrinogen III <=> 2 S-Adenosyl-L-homocysteine + Precorrin 2 (R03194, EC 2.1.1.107). Catalysed by uroporphyrin-III C-methyltransferase: cobA (FV141_02720), cobA (FV141_07160); uroporphyrinogen III methyltransferase / synthase: FV141_11765.
(2) Precorrin 2 => Precorrin 3A. S-Adenosyl-L-methionine + Precorrin 2 <=> S-Adenosyl-L-homocysteine + Precorrin 3A + H+ (R03948, EC 2.1.1.130). Catalysed by precorrin-2 C20-methyltransferase / precorrin-3B C17-methyltransferase: cobJ (FV141_07130).
(3) Precorrin 3A => Precorrin 3B. Precorrin 3A + Oxygen + NADH + H+ <=> Precorrin 3B + NAD+ + H2O (R05217, EC 1.14.13.83). Catalysed by precorrin-3B synthase: FV141_07120.
(4) Precorrin 3B => Precorrin 4. S-Adenosyl-L-methionine + Precorrin 3B <=> S-Adenosyl-L-homocysteine + Precorrin 4 (R05180, EC 2.1.1.131). Catalysed by precorrin-2 C20-methyltransferase / precorrin-3B C17-methyltransferase: cobJ.
(5) Precorrin 4 => Precorrin 5. S-Adenosyl-L-methionine + Precorrin 4 <=> S-Adenosyl-L-homocysteine + Precorrin 5 (R05181, EC 2.1.1.133). Catalysed by precorrin-4/cobalt-precorrin-4 C11-methyltransferase: FV141_07135.
(6) Precorrin 5 => Precorrin 6X. Precorrin 6X + Acetate + S-Adenosyl-L-homocysteine <=> Precorrin 5 + S-Adenosyl-L-methionine + H2O (R05219, EC 2.1.1.152). Catalysed by precorrin-6A synthase: FV141_07095.
(7) Precorrin 6X => Precorrin 6Y. Precorrin 6Y + NADP+ <=> Precorrin 6X + NADPH + H+ (R05150, EC 1.3.1.54). Catalysed by precorrin-6A/cobalt-precorrin-6A reductase: FV141_07180.
(8) Precorrin 6Y => Precorrin 8X. 2 S-Adenosyl-L-methionine + Precorrin 6Y <=> 2 S-Adenosyl-L-homocysteine + Precorrin 8X + CO2 (R05149, EC 2.1.1.132). Catalysed by precorrin-6B C5,15-methyltransferase / cobalt-precorrin-6B C5,C15-methyltransferase: cbiE (FV141_07140).
(9) Precorrin 8X <=> Hydrogenobyrinate (R05177, EC 5.4.99.61). Catalysed by precorrin-8X/cobalt-precorrin-8 methylmutase: FV141_07125.
(10) Hydrogenobyrinate => Hydrogenobyrinate a,c diamide. Hydrogenobyrinate + 2 L-Glutamine + 2 ATP + 2 H2O <=> Hydrogenobyrinate a,c diamide + 2 Orthophosphate + 2 L-Glutamate + 2 ADP (R05224, EC 6.3.5.9). Catalysed by cobyrinic acid a,c-diamide synthase: FV141_07155.
(11) Hydrogenobyrinate a,c diamide => Cob(II)yrinate a,c diamide. Hydrogenobyrinate a,c diamide + Cobalt ion + ATP + H2O <=> Cob(II)yrinate a,c diamide + Orthophosphate + ADP + H+ (R05227, EC 6.6.1.2). Catalysed by cobaltochelatase CobN: cobN (FV141_07115).

Heme biosynthesis, plants and bacteria, glutamate => heme (module M00121, partly present):
(1) L-Glutamate => L-Glutamyl-tRNA(Glu). tRNA(Glu) + L-Glutamate + ATP <=> L-Glutamyl-tRNA(Glu) + Diphosphate + AMP (R05578, EC 6.1.1.17). Catalysed by glutamyl-tRNA synthetase: FV141_09000.
(2) L-Glutamyl-tRNA(Glu) => (S)-4-Amino-5-oxopentanoate. Reaction R04109 (FV141_11775), as in step 1 of module M00926.
(3) (S)-4-Amino-5-oxopentanoate => 5-Aminolevulinate. Reaction R02272 (hemL), as in step 2 of module M00926.
(4) 5-Aminolevulinate => Porphobilinogen. Reaction R00036 (hemB), as in step 3 of module M00926.
(5) Porphobilinogen => Hydroxymethylbilane. Reaction R00084 (hemC), as in step 4 of module M00926.
(6) Hydroxymethylbilane => Uroporphyrinogen III. Reaction R03165 (FV141_02725, FV141_11765), as in step 5 of module M00926.
(7) Uroporphyrinogen III => Coproporphyrinogen III. Reaction R03197 (hemE), as in step 6 of module M00926.
(8) Coproporphyrinogen III => Protoporphyrinogen IX. Reaction R03220 or R06895. No gene is listed for this step.
(9) Protoporphyrinogen IX => Protoporphyrin. Protoporphyrinogen IX + 3 Oxygen <=> Protoporphyrin + 3 Hydrogen peroxide (R03222, EC 1.3.3.4). Catalysed by protoporphyrinogen/coproporphyrinogen III oxidase: hemG.
(10) Protoporphyrin => Heme. Protoporphyrin + Fe2+ <=> Heme + 2 H+ (R00310, EC 4.98.1.1). Catalysed by protoporphyrin/coproporphyrin ferrochelatase: FV141_05745.

Riboflavin biosynthesis, plants and bacteria, GTP => riboflavin/FMN/FAD (module M00125, partly present):
(1) GTP => 2,5-Diamino-6-(5-phospho-D-ribosylamino)pyrimidin-4(3H)-one. GTP + 4 H2O <=> Formate + 2,5-Diamino-6-(5-phospho-D-ribosylamino)pyrimidin-4(3H)-one + 2 Orthophosphate (R00425, EC 3.5.4.25). Catalysed by 3,4-dihydroxy 2-butanone 4-phosphate synthase / GTP cyclohydrolase II: ribB (FV141_07460).
(2) 2,5-Diamino-6-(5-phospho-D-ribosylamino)pyrimidin-4(3H)-one => 5-Amino-6-(5'-phosphoribosylamino)uracil. 2,5-Diamino-6-(5-phospho-D-ribosylamino)pyrimidin-4(3H)-one + H2O <=> 5-Amino-6-(5'-phosphoribosylamino)uracil + Ammonia (R03459, EC 3.5.4.26). Catalysed by diaminohydroxyphosphoribosylaminopyrimidine deaminase / 5-amino-6-(5-phosphoribosylamino)uracil reductase: ribD (FV141_07475).
(3) 5-Amino-6-(5'-phosphoribosylamino)uracil => 5-Amino-6-(5'-phospho-D-ribitylamino)uracil. 5-Amino-6-(5'-phospho-D-ribitylamino)uracil + NADP+ <=> 5-Amino-6-(5'-phosphoribosylamino)uracil + NADPH + H+ (R03458, EC 1.1.1.193). Catalysed by diaminohydroxyphosphoribosylaminopyrimidine deaminase / 5-amino-6-(5-phosphoribosylamino)uracil reductase: ribD.
(4) 5-Amino-6-(5'-phospho-D-ribitylamino)uracil => 5-Amino-6-(1-D-ribitylamino)uracil. Reaction R07280. No gene is listed for this step.
(5) New starting compound: D-Ribulose 5-phosphate => L-3,4-Dihydroxybutan-2-one 4-phosphate. D-Ribulose 5-phosphate <=> L-3,4-Dihydroxybutan-2-one 4-phosphate + Formate (R07281, EC 4.1.99.12). Catalysed by 3,4-dihydroxy 2-butanone 4-phosphate synthase / GTP cyclohydrolase II: ribB.
(6) 5-Amino-6-(1-D-ribitylamino)uracil + L-3,4-Dihydroxybutan-2-one 4-phosphate => 6,7-Dimethyl-8-(D-ribityl)lumazine. 5-Amino-6-(1-D-ribitylamino)uracil + L-3,4-Dihydroxybutan-2-one 4-phosphate <=> 6,7-Dimethyl-8-(D-ribityl)lumazine + 2 H2O + Orthophosphate (R04457, EC 2.5.1.78). Catalysed by 6,7-dimethyl-8-ribityllumazine synthase: FV141_07455.
(7) 6,7-Dimethyl-8-(D-ribityl)lumazine => Riboflavin. 2 6,7-Dimethyl-8-(D-ribityl)lumazine <=> Riboflavin + 5-Amino-6-(1-D-ribitylamino)uracil (R00066, EC 2.5.1.9). Catalysed by riboflavin synthase: FV141_07470.
(8) Riboflavin => FMN. ATP + Riboflavin <=> ADP + FMN (R00549, EC 2.7.1.26). Catalysed by riboflavin kinase / FMN adenylyltransferase: FV141_08505.
(9) FMN => FAD. ATP + FMN <=> Diphosphate + FAD (R00161, EC 2.7.7.2). Catalysed by riboflavin kinase / FMN adenylyltransferase: FV141_08505.

Tetrahydrofolate biosynthesis, GTP => THF (module M00126, partly present):
(1) GTP => Formamidopyrimidine nucleoside triphosphate. GTP + H2O <=> Formamidopyrimidine nucleoside triphosphate (R00428, EC 3.5.4.16). Catalysed by GTP cyclohydrolase IA: folE (FV141_11975).
(2) Formamidopyrimidine nucleoside triphosphate => 2,5-Diaminopyrimidine nucleoside triphosphate. Formamidopyrimidine nucleoside triphosphate + H2O <=> 2,5-Diaminopyrimidine nucleoside triphosphate + Formate (R05046, EC 3.5.4.16). Catalysed by GTP cyclohydrolase IA: folE.
(3) 2,5-Diaminopyrimidine nucleoside triphosphate <=> 2,5-Diamino-6-(5'-triphosphoryl-3',4'-trihydroxy-2'-oxopentyl)-amino-4-oxopyrimidine (R05048, EC 3.5.4.16). Catalysed by GTP cyclohydrolase IA: folE.
(4) 2,5-Diamino-6-(5'-triphosphoryl-3',4'-trihydroxy-2'-oxopentyl)-amino-4-oxopyrimidine => 7,8-Dihydroneopterin 3'-triphosphate. 7,8-Dihydroneopterin 3'-triphosphate + H2O <=> 2,5-Diamino-6-(5'-triphosphoryl-3',4'-trihydroxy-2'-oxopentyl)-amino-4-oxopyrimidine (R04639, EC 3.5.4.16). Catalysed by GTP cyclohydrolase IA: folE.
(5) 7,8-Dihydroneopterin 3'-triphosphate => Dihydroneopterin phosphate. Reaction R04638. No gene is listed for this step.
(6) Dihydroneopterin phosphate => 7,8-Dihydroneopterin. Reaction R04621. No gene is listed for this step.
